KBase model GCF_000212735.1: Valine, leucine and isoleucine degradation
Organism: Haliscomenobacter hydrossis DSM 1100
21 reactions and 21 genes.
The model file names no subsystems; reactions are grouped by the subsystem or pathway that their identifiers have in BiGG, VMH, KEGG or MetaCyc, so a group may be only a fragment of its pathway.

1. (2S,3S)-3-hydroxy-2-methylbutanoyl-CoA:NAD+ oxidoreductase (rxn02933_c0), EC 1.1.1.178, 1.1.1.35
   NAD + 2-methyl-3-hydroxy-butyryl-CoA <-> NADH + H+ + 2-Methylacetoacetyl-CoA  (cytosol)
   Genes: HALHY_RS26925 and HALHY_RS06850 and HALHY_RS02375

2. acetyl-CoA:propanoyl-CoA 2-C-acetyltransferase (rxn00676_c0), EC 2.3.1.16, 2.3.1.9
   Acetyl-CoA + Propionyl-CoA <-> CoA + 2-Methylacetoacetyl-CoA  (cytosol)
   Genes: HALHY_RS06855 and HALHY_RS25045 and HALHY_RS26930

3. 2-methylpropanoyl-CoA:enzyme N6-(dihydrolipoyl)lysine S-(2-methylpropanoyl)transferase (rxn01925_c0), EC 2.3.1.168
   Dihydrolipoamide + Isobutyryl-CoA <-> CoA + S-(2-Methylpropionyl)-dihydrolipoamide  (cytosol)
   Genes: HALHY_RS17975

4. rxn07431 (rxn07431_c0), EC 1.2.4.4
   Lipoamide + 2-Methyl-1-hydroxypropyl-TPP <-> TPP + S-(2-Methylpropionyl)-dihydrolipoamide  (cytosol)
   Genes: HALHY_RS20685 and HALHY_RS15390 and HALHY_RS32480

5. rxn07434 (rxn07434_c0), EC 1.2.4.4
   TPP + H+ + 3MOP -> CO2 + 2-Methyl-1-hydroxybutyl-TPP  (cytosol)
   Genes: HALHY_RS20685 and HALHY_RS15390 and HALHY_RS32480

6. rxn07435 (rxn07435_c0), EC 1.2.4.4
   Lipoamide + 2-Methyl-1-hydroxybutyl-TPP <-> TPP + S-(2-Methylbutanoyl)-dihydrolipoamide-E  (cytosol)
   Genes: HALHY_RS20685 and HALHY_RS15390 and HALHY_RS32480

7. rxn07433 (rxn07433_c0), EC 1.2.4.4
   Lipoamide + 3-Methyl-1-hydroxybutyl-TPP <-> TPP + S-(3-Methylbutanoyl)-dihydrolipoamide-E  (cytosol)
   Genes: HALHY_RS20685 and HALHY_RS15390 and HALHY_RS32480

8. rxn07430 (rxn07430_c0), EC 1.2.4.4
   TPP + H+ + 3-Methyl-2-oxobutanoate -> CO2 + 2-Methyl-1-hydroxypropyl-TPP  (cytosol)
   Genes: HALHY_RS20685 and HALHY_RS15390 and HALHY_RS32480

9. rxn07432 (rxn07432_c0), EC 1.2.4.4
   TPP + H+ + 4MOP <-> CO2 + 3-Methyl-1-hydroxybutyl-TPP  (cytosol)
   Genes: HALHY_RS20685 and HALHY_RS15390 and HALHY_RS32480

10. 3-methylbutanoyl-CoA:enzyme N6-(dihydrolipoyl)lysine S-(3-methylbutanoyl)transferase (rxn06586_c0), EC 2.3.1.168
   Dihydrolipoamide + Isovaleryl-CoA <-> CoA + S-(3-Methylbutanoyl)-dihydrolipoamide-E  (cytosol)
   Genes: HALHY_RS17975

11. (S)-2-methylbutanoyl-CoA:enzyme N6-(dihydrolipoyl)lysine S-(2-methylbutanoyl)transferase (rxn06335_c0), EC 2.3.1.168
   Dihydrolipoamide + 2-Methylbutyryl-CoA <-> CoA + S-(2-Methylbutanoyl)-dihydrolipoamide-E  (cytosol)
   Genes: HALHY_RS17975

12. (S)-3-Hydroxy-3-methylglutaryl-CoA hydro-lyase (trans-3-methylglutaconyl-CoA-forming) (rxn01504_c0), EC 4.2.1.18
   HMG-CoA <-> H2O + 3-Methylglutaconyl-CoA  (cytosol)
   Genes: HALHY_RS20680

13. 3-Methylcrotonoyl-CoA:carbon-dioxide ligase (ADP-forming) (rxn02889_c0), EC 6.4.1.4
   ATP + H2CO3 + Dimethylacryloyl-CoA <-> ADP + Phosphate + H+ + 3-Methylglutaconyl-CoA  (cytosol)
   Genes: HALHY_RS06045

14. L-Isoleucine:2-oxoglutarate aminotransferase (rxn01575_c0), EC 2.6.1.42
   2-Oxoglutarate + L-Isoleucine <-> L-Glutamate + 3MOP  (cytosol)
   Genes: HALHY_RS12310 and HALHY_RS32650

15. L-Valine:2-oxoglutarate aminotransferase (rxn00903_c0), EC 2.6.1.42, 2.6.1.6
   2-Oxoglutarate + L-Valine <-> L-Glutamate + 3-Methyl-2-oxobutanoate  (cytosol)
   Genes: HALHY_RS12310 and HALHY_RS32650

16. L-Leucine:2-oxoglutarate aminotransferase (rxn00806_c0), EC 2.6.1.42, 2.6.1.6, 2.6.1.67
   2-Oxoglutarate + L-Leucine <-> L-Glutamate + 4MOP  (cytosol)
   Genes: HALHY_RS12310 and HALHY_RS32650

17. (S)-3-Hydroxyisobutyryl-CoA hydro-lyase (rxn02949_c0), EC 4.2.1.17
   H2O + Methacrylyl-CoA <-> (S)-3-Hydroxyisobutyryl-CoA  (cytosol)
   Genes: HALHY_RS25780 and HALHY_RS12185 and HALHY_RS02335

18. (2S,3S)-3-Hydroxy-2-methylbutanoyl-CoA hydro-liase (rxn02934_c0), EC 4.2.1.17
   2-methyl-3-hydroxy-butyryl-CoA <-> H2O + Tiglyl-CoA  (cytosol)
   Genes: (HALHY_RS25780 and HALHY_RS12185 and HALHY_RS02335) or (HALHY_RS26925 and HALHY_RS06850)

19. Methylmalonyl-CoA epimerase (rxn01996_c0), EC 5.1.99.1
   L-methylmalonyl-CoA <-> D-methylmalonyl-CoA  (cytosol)
   Genes: HALHY_RS20875

20. (R)-Methylmalonyl-CoA CoA-carbonylmutase (rxn00602_c0), EC 5.4.99.2
   L-methylmalonyl-CoA <-> Succinyl-CoA  (cytosol)
   Genes: HALHY_RS17615 and HALHY_RS11800 and HALHY_RS06795

21. 3-Methylbutanoyl-CoA:(acceptor) 2,3-oxidoreductase (rxn02866_c0), EC 1.3.8.4, 1.3.99.10, 1.3.99.3
   FADH2 + Dimethylacryloyl-CoA -> FAD + H+ + Isovaleryl-CoA  (cytosol)